MDAMB_231 (SysBioChalmers/EnzymeConstrained_humanModels): Histidine metabolism
Organism: Homo sapiens
11 reactions and 33 genes.

- histamine + SAM => H+ + N-methylhistamine + SAH in the cytosol. HMR_4429 (EC 2.1.1.8), encoded by HNMT.
- H2O + N-methylhistamine + O2 => H+ + H2O2 + methylimidazole-acetaldehyde + NH3 in the cytosol. HMR_4430 (EC 1.4.3.4), encoded by MAOB or AOC2 or MAOA.
- H2O + methylimidazole-acetaldehyde + NAD+ => 2 H+ + methylimidazoleacetic acid + NADH in the cytosol. HMR_4431 (EC 1.2.1.5), encoded by ALDH3B1 or ALDH3A1 or ALDH1A3.
- GSH + urocanate <=> S-[2-carboxy-1-(1H-imidazol-4-yl)ethyl]glutathione in the cytosol. HMR_5337 (EC 2.5.1.-), encoded by COX10 or ARID4B or DHDDS or UBIAD1 or TYW2. PMID 11669511.
- 2 H+ + H2O + S-[2-carboxy-1-(1H-imidazol-4-yl)ethyl]glutathione <=> glutamate + glycine + S-[2-carboxy-1-(1H-imidazol-4-yl)ethyl]-L-cysteine in the cytosol. HMR_5336 (EC 3.5.1.-), encoded by SIRT2 or SIRT6 or ACER3 or SIRT1 or SIRT5 or OARD1 or MACROD1 or NAAA or SIRT3 or NTAQ1 or NTAN1 or SIRT7.
- acetyl-CoA + S-[2-carboxy-1-(1H-imidazol-4-yl)ethyl]-L-cysteine => CoA + H+ + N-acetyl-S-[2-carboxy-1-(1H-imidazol-4-yl)ethyl]-L-cysteine in the cytosol. HMR_5338 (EC 2.3.1.199), encoded by ELOVL5 or ELOVL1 or ELOVL7 or ELOVL6. PMID 8898873, 11669511.
- H2O + N-acetyl-S-[2-carboxy-1-(1H-imidazol-4-yl)ethyl]-L-cysteine <=> acetate + S-[2-carboxy-1-(1H-imidazol-4-yl)ethyl]-L-cysteine in the cytosol. HMR_5339 (EC 3.5.1.-), encoded by SIRT2 or SIRT6 or ACER3 or SIRT1 or SIRT5 or OARD1 or MACROD1 or NAAA or SIRT3 or NTAQ1 or NTAN1 or SIRT7. PMID 11669511, 8898873.
- H2O + S-[2-carboxy-1-(1H-imidazol-4-yl)ethyl]-L-cysteine => NH4+ + S-[2-carboxy-1-(1H-imidazol-4-yl)ethyl]-3-thiolactate in the cytosol. HMR_5340 (EC 3.5.1.-), encoded by SIRT2 or SIRT6 or ACER3 or SIRT1 or SIRT5 or OARD1 or MACROD1 or NAAA or SIRT3 or NTAQ1 or NTAN1 or SIRT7. PMID 11669511.
- H2O + histamine + O2 => H+ + H2O2 + imidazole-4-acetaldehyde + NH3 in the cytosol. HMR_8783 (EC 1.4.3.6, 1.4.3.21, 1.4.3.22), encoded by AOC2.
- H2O + imidazole-4-acetaldehyde + NAD+ => 2 H+ + imidazole-4-acetate + NADH in the cytosol. HMR_8784 (EC 1.2.1.3), encoded by ALDH3A2 or ALDH2 or ALDH1B1 or ALDH9A1 or ALDH7A1.
- H2O + imidazole-4-acetaldehyde + NAD+ => 2 H+ + imidazole-4-acetate + NADH in the mitochondria. HMR_8786 (EC 1.2.1.4, 1.2.1.5), encoded by ALDH2 or ALDH1B1 or ALDH7A1.

Genes: HNMT, MAOB, AOC2, MAOA, ALDH3B1, ALDH3A1, ALDH1A3, SIRT2, SIRT6, ACER3, SIRT1, SIRT5, OARD1, MACROD1, NAAA, SIRT3, NTAQ1, NTAN1, SIRT7, COX10, ARID4B, DHDDS, UBIAD1, TYW2, ELOVL5, ELOVL1, ELOVL7, ELOVL6, ALDH3A2, ALDH2, ALDH1B1, ALDH9A1, ALDH7A1